Generated by homology with MetaCyc database (JunGeng/Microbiota-D3): Entner-Doudoroff pathway III (semi-phosphorylative)
Organism: Megasphaera elsdenii
4 reactions and 8 genes.

reaction | equation | compartment | EC | gene rule | PMID
2-dehydro-3-deoxy-D-gluconate-6-phosphate aldolase;2-keto-3-deoxygluconate 6-phosphate aldolase;2-dehydro-3-deoxy-phosphogluconate aldolase;2-dehydro-3-deoxy-D-gluconate-6-phosphate D-glyceraldehyde-3-phosphate-lyase (pyruvate-forming) | 2-dehydro-3-deoxy-D-gluconate 6-phosphate -> D-glyceraldehyde 3-phosphate + pyruvate | system | 4.1.2.55, 4.1.2.14 | WP_054336078.1 or WP_054336084.1 | -
2,3-bisphosphoglycerate-independent phosphoglycerate mutase;2,3-bisphosphoglycerate-dependent phosphoglycerate mutase;cofactor-independent phosphoglycerate mutase | 2-phospho-D-glycerate <-> 3-phospho-D-glycerate | system | 5.4.2.12 | WP_022498228.1 or WP_054336210.1 or WP_054336272.1 | -
enolase;phosphoglycerate enolase;phosphopyruvate hydratase | 2-phospho-D-glycerate <-> phosphoenolpyruvate + H2O | system | 4.2.1.11 | WP_054336014.1 | -
pyruvate kinase | ADP + phosphoenolpyruvate + H+ -> ATP + pyruvate | system | 2.7.1.40 | WP_014016291.1 or WP_054336129.1 | -